Phenylalanine metabolism in Megamonas hypermegale ART12/1
Subsystem of Path2Models BMID000000142350, a genome-scale metabolic model of Megamonas hypermegale ART12/1. It holds 8 reactions and 5 genes.
The model assigns no subsystems; reactions are grouped by the KEGG pathway of their KEGG reaction, so a group may be only a fragment of its pathway. Arrows are two-way because the pipeline did not curate directions.

reaction | equation | compartment | EC | gene rule | PMID
MNXR4073_i: Phenylacetate:CoA ligase | diphosphate(3-) + AMP + phenylacetyl-CoA(4-) <-> CoA + ATP + phenylacetate | intracellular | 6.2.1.-, 6.2.1.30 | MHY_29000 | -
MNXR32168_i: L-Phenylalanine:2-oxoglutarate aminotransferase | 2-oxoglutarate + L-phenylalanine <-> keto-phenylpyruvate + L-glutamate | intracellular | 2.6.1.1, 2.6.1.24, 2.6.1.42, 2.6.1.5, 2.6.1.57, 2.6.1.58, 2.6.1.60, 2.6.1.7, 2.6.1.9 | MHY_07170 or MHY_22670 | -
MNXR14849_i: D-Phenylalanine:2-oxoglutarate aminotransferase | 2-oxoglutarate + D-phenylalanine zwitterion <-> keto-phenylpyruvate + D-glutamate | intracellular | 2.6.1.21 | MHY_26270 | -
MNXR7121_i: L-phenylalanine:NAD+ oxidoreductase (deaminating) | H2O + NAD(+) + L-phenylalanine <-> H(+) + NADH(2-) + NH4(+) + keto-phenylpyruvate | intracellular | 1.4.1.20, 1.4.1.9 | MHY_07170 or MHY_22670 | -
MNXR10200_i: L-Phenylalanine:oxygen oxidoreductase (deaminating) | H2O + dioxygen + L-phenylalanine <-> NH4(+) + keto-phenylpyruvate + hydrogen peroxide | intracellular | 1.4.3.2 | MHY_07170 or MHY_22670 | -
MNXR8072_i: L-phenylalanine:pyruvate aminotransferase | pyruvate + L-phenylalanine <-> keto-phenylpyruvate + L-alanine zwitterion | intracellular | 2.6.1.58 | MHY_07170 or MHY_22670 | -
MNXR19039_i: 2-(1,2-epoxy-1,2-dihydrophenyl)acetyl-CoA isomerase | oxepin-CoA <-> 2-(1,2-epoxy-1,2-dihydrophenyl)acetyl-CoA | intracellular | 5.3.3.18 | MHY_28380 | -
MNXR61240_i: R09839 | CoA + 3-oxo-5,6-dehydrosuberyl-CoA <-> acetyl-CoA(4-) + 2,3-didehydroadipoyl-CoA | intracellular | - | MHY_28380 | -